Path2Models BMID000000140747: Pyrimidine metabolism
Organism: Geobacter lovleyi (strain ATCC BAA-1151 / DSM 17278 / SZ)
57 reactions and 61 genes.
The model assigns no subsystems; reactions are grouped by the KEGG pathway of their KEGG reaction, so a group may be only a fragment of its pathway. Arrows are two-way because the pipeline did not curate directions.

- UDP + ADP ⇌ ATP + UMP(2-) in the intracellular. ATP:UMP phosphotransferase (EC 2.7.4.14, 2.7.4.22, 2.7.4.25, 2.7.4.4), encoded by Glov_2710 or Glov_2147 or MetaCyc_GH32_2750_MONOMER or MetaCyc_GH32_2181_MONOMER.
- uracil + 5-phosphoribosyl diphosphate ⇌ diphosphate(3-) + UMP(2-) in the intracellular. UMP:diphosphate phospho-alpha-D-ribosyltransferase (EC 2.4.2.9), encoded by Glov_1078 or Glov_2086 or MetaCyc_GH32_1087_MONOMER or MetaCyc_GH32_2120_MONOMER.
- orotate + 5-phosphoribosyl diphosphate ⇌ diphosphate(3-) + orotidine 5'-phosphate(3-) in the intracellular. Orotidine-5'-phosphate:diphosphate phospho-alpha-D-ribosyl-transferase (EC 2.4.2.10), encoded by Glov_2703 or MetaCyc_GH32_2743_MONOMER.
- H(+) + orotidine 5'-phosphate(3-) ⇌ CO(2) + UMP(2-) in the intracellular. orotidine-5'-phosphate carboxy-lyase (UMP-forming) (EC 4.1.1.23), encoded by Glov_1866 or MetaCyc_GH32_1892_MONOMER.
- H2O + UMP(2-) ⇌ uridine + phosphate in the intracellular. Uridine 5'-monophosphate phosphohydrolase (EC 3.1.3.1, 3.1.3.2, 3.1.3.25, 3.1.3.31, 3.1.3.5, 3.1.4.16), encoded by Glov_1087 or Glov_1584 or Glov_2375.
- H(+) + ADP + UMP(2-) ⇌ uridine + ATP in the intracellular. ATP:uridine 5'-phosphotransferase (EC 2.7.1.48), no gene assigned.
- H(+) + H2O + cytidine ⇌ NH4(+) + uridine in the intracellular. Cytidine aminohydrolase (EC 3.5.4.5), no gene assigned.
- 2 H(+) + CTP(3-) + ADP + phosphate ⇌ UTP (3-) + NH4(+) + ATP in the intracellular. UTP:ammonia ligase (ADP-forming) (EC 6.3.4.2), encoded by Glov_1727.
- H(+) + H2O + cytosine ⇌ NH4(+) + uracil in the intracellular. Cytosine aminohydrolase (EC 3.5.4.1), encoded by Glov_2381.
- H(+) + H2O + dCMP(2-) ⇌ NH4(+) + dUMP in the intracellular. dCMP aminohydrolase (EC 3.5.4.12, 3.5.4.14), encoded by Glov_1747 or MetaCyc_GH32_1773_MONOMER or MetaCyc_GH32_2420_MONOMER or MetaCyc_GH32_2470_MONOMER or MetaCyc_GH32_3156_MONOMER.
- H(+) + (6R)-5,10-methylenetetrahydrofolate + dUMP + NADPH ⇌ dTMP + NADP(+) + (6S)-5,6,7,8-tetrahydrofolate in the intracellular. 5,10-methylenetetrahydrofolate,NADPH:dUMP C-methyltransferase (EC 2.1.1.148), encoded by Glov_1027 or MetaCyc_GH32_1036_MONOMER.
- dTDP + ADP ⇌ dTMP + ATP in the intracellular. ATP:dTMP phosphotransferase (EC 2.7.4.12, 2.7.4.9), encoded by Glov_1946 or MetaCyc_GH32_1979_MONOMER.
- H2O + dTMP ⇌ thymidine + phosphate in the intracellular. Thymidylate 5'-phosphohydrolase (EC 3.1.3.35, 3.1.3.5), encoded by Glov_1087 or Glov_1584 or Glov_2375.
- H(+) + dTMP + ADP ⇌ ATP + thymidine in the intracellular. ATP:thymidine 5'-phosphotransferase (EC 2.7.1.21), no gene assigned.
- thymidine + phosphate ⇌ thymine + 2-deoxy-alpha-D-ribose 1-phosphate(2-) in the intracellular. thymidine:phosphate deoxy-alpha-D-ribosyltransferase (EC 2.4.2.2, 2.4.2.4), no gene assigned.
- H(+) + H2O + 5-methylcytosine ⇌ NH4(+) + thymine in the intracellular. 5-Methylcytosine aminohydrolase (EC 3.5.4.1), encoded by Glov_2381.
- H(+) + H2O + dCTP(3-) ⇌ NH4(+) + dUTP(3-) in the intracellular. dCTP aminohydrolase (EC 3.5.4.13, 3.5.4.14), encoded by MetaCyc_GH32_1867_MONOMER.
- thioredoxin disulfide + H2O + dUTP(3-) ⇌ UTP (3-) + thioredoxin in the intracellular. 2'-Deoxyuridine 5'-triphosphate:oxydized-thioredoxin 2'-oxidoreductase (EC 1.17.4.2), encoded by Glov_1779.
- thioredoxin + UDP ⇌ thioredoxin disulfide + H2O + dUDP in the intracellular. 2'-Deoxyuridine 5'-diphosphate:oxidized-thioredoxin 2'-oxidoreductase (EC 1.17.4.1), encoded by Glov_2318.
- H(+) + ATP + dUDP ⇌ dUTP(3-) + ADP in the intracellular. ATP:dUDP phosphotransferase (EC 2.7.4.6), encoded by Glov_3611 or MetaCyc_GH32_3664_MONOMER.
- H2O + dUTP(3-) ⇌ H(+) + diphosphate(3-) + dUMP in the intracellular. dUTP nucleotidohydrolase (EC 3.6.1.19, 3.6.1.23), encoded by Glov_1841 or Glov_2034 or MetaCyc_GH32_1867_MONOMER.
- dUDP + ADP ⇌ dUMP + ATP in the intracellular. ATP:dUMP phosphotransferase (EC 2.7.4.14, 2.7.4.22, 2.7.4.25, 2.7.4.4, 2.7.4.9, 2.7.4.-), encoded by Glov_1946.
- (6R)-5,10-methylenetetrahydrofolate + dUMP ⇌ dTMP + dihydrofolate(2-) in the intracellular. 5,10-Methylenetetrahydrofolate:dUMP C-methyltransferase (EC 2.1.1.45), no gene assigned.
- diphosphate(3-) + A 3'-phosphopolynucleotide ⇌ UTP (3-) + A 3'-phosphopolynucleotide in the intracellular. UTP:RNA uridylyltransferase (EC 2.7.7.48, 2.7.7.52, 2.7.7.6), encoded by Glov_1339 or Glov_1340 or Glov_1373 or Glov_2285.
- UDP + A 3'-phosphopolynucleotide ⇌ A 3'-phosphopolynucleotide + phosphate in the intracellular. polyribonucleotide:phosphate uridylyltransferase (EC 2.7.7.8), encoded by Glov_1674.
- A 3'-phosphopolynucleotide + CTP(3-) ⇌ diphosphate(3-) + A 3'-phosphopolynucleotide in the intracellular. CTP:RNA cytidylyltransferase (DNA-directed) (EC 2.7.7.48, 2.7.7.6), encoded by Glov_1339 or Glov_1340 or Glov_1373 or Glov_2285.
- CDP + A 3'-phosphopolynucleotide ⇌ A 3'-phosphopolynucleotide + phosphate in the intracellular. polyribonucleotide:phosphate cytidylyltransferase (EC 2.7.7.8), encoded by Glov_1674.
- diphosphate(3-) + DNA ⇌ dCTP(3-) + DNA in the intracellular. Deoxycytidine triphosphate:DNA deoxynucleotidyltransferase (DNA-directed) (EC 2.7.7.7), encoded by Glov_0002 or Glov_0240 or Glov_0365 or Glov_1947 or Glov_2110 or Glov_2482 or Glov_2723 or Glov_2798.
- thioredoxin + CTP(3-) ⇌ thioredoxin disulfide + H2O + dCTP(3-) in the intracellular. 2'-Deoxyuridine 5'-triphosphate:oxydized-thioredoxin 2'-oxidoreductase (EC 1.17.4.2), encoded by Glov_1779.
- H(+) + ATP + dCDP ⇌ dCTP(3-) + ADP in the intracellular. ATP:dCDP phosphotransferase (EC 2.7.4.6), encoded by Glov_3611 or MetaCyc_GH32_3664_MONOMER.
- H(+) + thioredoxin disulfide + NADPH ⇌ thioredoxin + NADP(+) in the intracellular. NADPH:oxidized-thioredoxin oxidoreductase (EC 1.6.4.5, 1.8.1.9), encoded by Glov_3350 or MetaCyc_GH32_3403_MONOMER.
- thioredoxin + CDP ⇌ thioredoxin disulfide + H2O + dCDP in the intracellular. 2'-Deoxycytidine diphosphate:oxidized-thioredoxin 2'-oxidoreductase (EC 1.17.4.1), encoded by Glov_2318 or MetaCyc_GH32_2356_MONOMER.
- dCDP + ADP ⇌ dCMP(2-) + ATP in the intracellular. ATP:dCMP phosphotransferase (EC 2.7.4.14, 2.7.4.25, 2.7.4.-), encoded by Glov_2147 or MetaCyc_GH32_2181_MONOMER.
- H2O + dCMP(2-) ⇌ 2'-deoxycytidine + phosphate in the intracellular. 2'-Deoxycytidine 5'-monophosphate phosphohydrolase (EC 3.1.3.-, 3.1.3.5), encoded by Glov_1087 or Glov_1584 or Glov_2375.
- H2O + dCDP ⇌ H(+) + dCMP(2-) + phosphate in the intracellular. dCDP nucleotidohydrolase (EC 3.6.1.12, 3.6.1.15, 3.6.1.19, 3.6.1.6, 3.6.1.9), encoded by Glov_2147.
- diphosphate(3-) + DNA ⇌ dTTP(3-) + DNA in the intracellular. deoxythymidine triphosphate:DNA deoxynucleotidyltransferase (DNA-directed) (EC 2.7.7.7), encoded by Glov_0002 or Glov_0240 or Glov_0365 or Glov_1947 or Glov_2110 or Glov_2482 or Glov_2723 or Glov_2798.
- H(+) + dTDP + ATP ⇌ dTTP(3-) + ADP in the intracellular. ATP:dTDP phosphotransferase (EC 2.7.4.6), encoded by Glov_3611 or MetaCyc_GH32_3664_MONOMER.
- H(+) + diphosphate(3-) + UMP(2-) ⇌ UTP (3-) + H2O in the intracellular. Uridine triphosphate pyrophosphohydrolase (EC 3.1.3.31, 3.1.4.1, 3.6.1.19, 3.6.1.23, 3.6.1.8, 3.6.1.9), encoded by Glov_2034.
- H(+) + UDP + ATP ⇌ UTP (3-) + ADP in the intracellular. ATP:UDP phosphotransferase (EC 2.7.4.6), encoded by Glov_3611.
- 2 H(+) + CTP(3-) + ADP + L-glutamate + phosphate ⇌ UTP (3-) + H2O + ATP + L-glutamine zwitterion in the intracellular. UTP:L-glutamine amido-ligase (ADP-forming) (EC 6.3.4.2), encoded by Glov_1727 or MetaCyc_GH32_1753_MONOMER.
- H2O + 2 ATP + L-glutamine zwitterion + bicarbonate ⇌ 2 H(+) + carbamoyl phosphate(2-) + 2 ADP + L-glutamate + phosphate in the intracellular. hydrogen-carbonate:L-glutamine amido-ligase (ADP-forming, carbamate-phosphorylating) (EC 6.3.5.5), encoded by Glov_2079 or Glov_2083 or MetaCyc_GH32_2113_MONOMER or MetaCyc_GH32_2117_MONOMER.
- H(+) + N-carbamoyl-L-aspartate(2-) + phosphate ⇌ carbamoyl phosphate(2-) + L-aspartate(1-) in the intracellular. carbamoyl-phosphate:L-aspartate carbamoyltransferase (EC 2.1.3.2), encoded by Glov_2085 or MetaCyc_GH32_2119_MONOMER.
- H(+) + H(+) + UDP + phosphate ⇌ UTP (3-) + H2O in the intracellular. UTP phosphohydrolase (EC 3.1.3.31, 3.1.3.8, 3.6.1.15, 3.6.1.28, 3.6.1.3, 3.6.1.39, 3.6.1.5, 3.6.1.6, 3.6.1.9, 3.6.3.44, 3.6.4.1, 3.6.4.12, 3.6.4.13, 3.6.4.2, 3.6.4.8, 3.6.4.9), no gene assigned.
- uridine + phosphate ⇌ uracil + alpha-D-ribose 1-phosphate(2-) in the intracellular. Uridine:phosphate alpha-D-ribosyltransferase (EC 2.4.2.2, 2.4.2.3), no gene assigned.
- H(+) + uridine + GTP ⇌ H(+) + GDP(2-) + UMP(2-) in the intracellular. GTP:uridine 5'-phosphotransferase (EC 2.7.1.48), no gene assigned.
- H(+) + cytidine + GTP ⇌ H(+) + GDP(2-) + CMP in the intracellular. GTP:cytidine 5'-phosphotransferase (EC 2.7.1.-, 2.7.1.48), no gene assigned.
- UDP + H2O ⇌ H(+) + UMP(2-) + phosphate in the intracellular. UDP phosphohydrolase (EC 3.1.3.31, 3.6.1.15, 3.6.1.22, 3.6.1.42, 3.6.1.5, 3.6.1.6, 3.6.1.9, 3.6.4.9), no gene assigned.
- orotate + succinate(2-) ⇌ (S)-dihydroorotate + fumarate(2-) in the intracellular. (S)-dihydroorotate:fumarate oxidoreductase (EC 1.3.98.1), encoded by Glov_2304 or MetaCyc_GH32_2058_MONOMER or MetaCyc_GH32_2341_MONOMER.
- H2O + (S)-dihydroorotate ⇌ H(+) + N-carbamoyl-L-aspartate(2-) in the intracellular. (S)-dihydroorotate amidohydrolase (EC 3.5.2.3), encoded by Glov_2084 or MetaCyc_GH32_2118_MONOMER.
- orotate + a quinol ⇌ a quinone + (S)-dihydroorotate in the intracellular. (S)-dihydroorotate:quinone oxidoreductase (EC 1.3.5.2), encoded by Glov_2304.
- H(+) + NADH(2-) + orotate ⇌ (S)-dihydroorotate + NAD(+) in the intracellular. (S)-dihydroorotate:NAD+ oxidoreductase (EC 1.3.1.14, 1.3.3.2, 1.3.99.11), encoded by Glov_2304 or MetaCyc_GH32_2058_MONOMER or MetaCyc_GH32_2341_MONOMER.
- H2O + CMP ⇌ cytidine + phosphate in the intracellular. Cytidine-5'-monophosphate phosphohydrolase (EC 3.1.3.1, 3.1.3.2, 3.1.3.5), encoded by Glov_1087 or Glov_1584 or Glov_2375.
- H(+) + CMP + ADP ⇌ ATP + cytidine in the intracellular. ATP:cytidine 5'-phosphotransferase (EC 2.7.1.-, 2.7.1.48, 2.7.1.76), no gene assigned.
- H(+) + CDP + ATP ⇌ CTP(3-) + ADP in the intracellular. ATP:CDP phosphotransferase (EC 2.7.4.3, 2.7.4.6), encoded by Glov_3611 or MetaCyc_GH32_3664_MONOMER.
- H2O + CTP(3-) ⇌ H(+) + CDP + phosphate in the intracellular. CTP phosphohydrolase (EC 3.1.3.2, 3.1.3.8, 3.1.4.16, 3.1.4.37, 3.6.1.15, 3.6.1.28, 3.6.1.3, 3.6.1.5, 3.6.1.6, 3.6.1.9, 3.6.3.44, 3.6.4.1, 3.6.4.12, 3.6.4.13, 3.6.4.2, 3.6.4.8, 3.6.4.9), no gene assigned.
- CDP + ADP ⇌ ATP + CMP in the intracellular. ATP:CMP phosphotransferase (EC 2.7.4.14, 2.7.4.25, 2.7.4.3), encoded by Glov_2147 or MetaCyc_GH32_2181_MONOMER.
- H2O + CDP ⇌ H(+) + CMP + phosphate in the intracellular. CDP phosphohydrolase (EC 3.1.3.2, 3.1.3.31, 3.1.4.16, 3.1.4.37, 3.6.1.15, 3.6.1.5, 3.6.1.6, 3.6.1.9, 3.6.4.9), no gene assigned.